One subsystem of AGORA2 Staphylococcus epidermidis VCU126, a genome-scale metabolic model of Staphylococcus epidermidis VCU126, version 2.01: 4 reactions and 1 gene.

1. GD1b synthase
   CMP-N-acetyl-beta-neuraminate(2-) + ganglioside GM1 <-> CMP + GD1b + H+  (cytosol)
   Genes: SEVCU126_RS00815

2. GD2 synthase
   N-Acetyl-D-galactosaminyl-1,4-beta-N-acetylneuraminyl-2,3-alpha-D- galactosyl-1,4-beta-D-glucosylceramide + CMP-N-acetyl-beta-neuraminate(2-) <-> CMP + GD2 + H+  (cytosol)
   Genes: SEVCU126_RS00815

3. GQ1 synthase
   CMP-N-acetyl-beta-neuraminate(2-) + GT1a <-> CMP + GQ1 + H+  (cytosol)
   Genes: SEVCU126_RS00815

4. GT1b synthase
   CMP-N-acetyl-beta-neuraminate(2-) + N-acetylneuraminosyl-D-galactosyl-N-acetyl-D-galactosaminyl-(N-acetylneuraminosyl)-D-galactosyl-D-glucosylceramide dianion <-> CMP + GT1b + H+  (cytosol)
   Genes: SEVCU126_RS00815

Subsystem: O-glycan degradation